Pyrimidine metabolism in Helicobacter pylori 26695
Subsystem of Helicobacter_pylori_26695_SEED_model (dengxiao01/model_contorl), a genome-scale metabolic model of Helicobacter pylori 26695. It holds 4 reactions and 4 genes.
The model file names no subsystems; reactions are grouped by the subsystem or pathway that their identifiers have in BiGG, VMH, KEGG or MetaCyc, so a group may be only a fragment of its pathway.

reaction | equation | compartment | EC | gene rule | PMID
mnxr146329c3 | CDP + Thioredoxin → dCDP + trdox + H2O | cytoplasm | 1.17.4.1 | peg.360 or peg.672 | -
mnxr146530c3 | NADP(+) + Thioredoxin ⇌ trdox + NADPH | cytoplasm | 1.6.4.5, 1.8.1.9 | peg.816 | -
mnxr146335c3 | UDP + Thioredoxin → dUDP + trdox + H2O | cytoplasm | 1.17.4.1 | peg.360 or peg.672 | -
mnxr190283c3 | CTP + H(+) + H2O → UTP + NH4(+) | cytoplasm | 3.5.4.13 | peg.368 | -